One subsystem of GCF_001561955.1-checkpoint (canc1993/cheshire-gapfilling), a genome-scale metabolic model of an organism or community that the file does not name: 9 reactions and 19 genes.
The model file names no subsystems; reactions are grouped by the subsystem or pathway that their identifiers have in BiGG, VMH, KEGG or MetaCyc, so a group may be only a fragment of its pathway.

reaction | equation | compartment | EC | gene rule | PMID
Menaquinone:FAD oxidoreductase | Flavin adenine dinucleotide reduced + Menaquinone 8 -> Flavin adenine dinucleotide oxidized + Menaquinol 8 | cytosol | - | G_WP_066053056_1 or (G_WP_066047468_1 and WP_066047471.1) or (G_WP_066051465_1 and WP_066053059.1) or (G_WP_066053056_1 and WP_066053059.1) | -
Quinon:iron(III) oxidoreductase | 2 Fe3+ [extracellular space] + Ubiquinol [cytosol] -> 2 Fe2+ [extracellular space] + 2 H+ [extracellular space] + Ubiquinone [cytosol] | several | - | - | -
Flavodoxin : nadp reductase | 2 Flavodoxin reduced + H+ + Nicotinamide adenine dinucleotide - reduced + 2 Nicotinamide adenine dinucleotide phosphate <-> 2 Flavodoxin semi oxidized + Nicotinamide adenine dinucleotide + 2 Nicotinamide adenine dinucleotide phosphate - reduced | cytosol | - | WP_066053267.1 | -
Ferredoxin : nadp reductase | H+ + Nicotinamide adenine dinucleotide - reduced + 2 Nicotinamide adenine dinucleotide phosphate + Ferredoxin (reduced form 4:2) -> Nicotinamide adenine dinucleotide + 2 Nicotinamide adenine dinucleotide phosphate - reduced + Ferredoxin (oxidized form 4:2) | cytosol | - | WP_066053267.1 | -
NAD:FAD oxidoreductase | Flavin adenine dinucleotide reduced + 2 Nicotinamide adenine dinucleotide + Ferredoxin (reduced form 4:2) <-> Flavin adenine dinucleotide oxidized + 2 Nicotinamide adenine dinucleotide - reduced + Ferredoxin (oxidized form 4:2) | cytosol | - | G_WP_066053056_1 or (G_WP_066047468_1 and WP_066047471.1) or (G_WP_066047468_1 and WP_066053056.1) or (G_WP_066051465_1 and WP_066053059.1) or (G_WP_066053056_1 and WP_066053059.1) | -
Hydrogenase (menaquinone8: 2 protons) | 2 H+ [cytosol] + H2 [cytosol] + Menaquinone 8 [cytosol] -> Menaquinol 8 [cytosol] + 2 H+ [extracellular space] | several | - | G_WP_066048201_1 and WP_066048202.1 and WP_066053701.1 and WP_082754219.1 and WP_082754220.1 and WP_082754400.1 and WP_082754401.1 | -
NADH dehydrogenase | 3 H+ [cytosol] + Nicotinamide adenine dinucleotide - reduced [cytosol] + Ubiquinone [cytosol] -> Nicotinamide adenine dinucleotide [cytosol] + 2 H+ [extracellular space] + Ubiquinol [cytosol] | several | - | G_WP_066046671_1 or WP_066049218.1 | -
Rubredoxin oxidoreductase | Nicotinamide adenine dinucleotide - reduced + 2 Rubredoxin oxidized -> H+ + Nicotinamide adenine dinucleotide + 2 Rubredoxin reduced | cytosol | - | G_WP_066049045_1 or (G_WP_066049045_1 and WP_066052173.1) | -
Rubredoxin oxygen reductase | 4 H+ + O2 + 4 Rubredoxin reduced -> 2 H2O + 4 Rubredoxin oxidized | cytosol | - | G_WP_066049072_1 or (G_WP_066049072_1 and WP_066052173.1) | -

Subsystem: Energy Metabolism